AGORA2 Enterococcus faecalis UAA1180: Pentose and glucuronate interconversions
Organism: Enterococcus faecalis UAA1180
6 reactions and 8 genes.

reaction | equation | compartment | EC | gene rule | PMID
ABTOXy: L-arabinitol:NADP oxidoreductase | L-arabinitol + NADP+ <-> L-arabinose + H+ + NADPH | cytosol | 1.1.1.21 | UA1_RS07695 or UA1_RS04960 | -
MNNH: D-mannonate hydrolyase | D-Mannonate -> 2-Dehydro-3-deoxy-D-gluconate + H2O | cytosol | 4.2.1.8 | UA1_RS15640 | -
DDGLK: 2-dehydro-3-deoxygluconokinase | 2-Dehydro-3-deoxy-D-gluconate + ATP -> 2-Dehydro-3-deoxy-D-gluconate 6-phosphate + ADP + H+ | cytosol | 2.7.1.178, 2.7.1.45 | UA1_RS04160 | -
RB5PE: L-ribulose-5-phosphate 3-epimerase | L-Ribulose 5-phosphate <-> L-Xylulose 5-phosphate | cytosol | 5.1.3.22, 5.-.-.- | 1158552.3.1240_38.peg or 1158552.3.2491_38.peg | -
RBP4E: L-ribulose-phosphate 4-epimerase | L-Ribulose 5-phosphate <-> D-xylulose 5-phosphate(2-) | cytosol | 5.1.3.4 | UA1_RS07665 | -
RMK2: Rhamnulokinase | ATP + L-xylulose <-> ADP + H+ + L-Xylulose 1-phosphate | cytosol | 2.7.1.5 | UA1_RS04200 | -